One subsystem of p_simiae_model_glucose_min (gestrellaa/p_simiae_modeling), a genome-scale metabolic model of an organism or community that the file does not name: 10 reactions and 7 genes.
The model file names no subsystems; reactions are grouped by the subsystem or pathway that their identifiers have in BiGG, VMH, KEGG or MetaCyc, so a group may be only a fragment of its pathway.

1. D-ribulose 5-phosphate formate-lyase (L-3,4-dihydroxybutan-2-one 4-phosphate-forming), EC 4.1.99.12
   D-Ribulose5-phosphate -> Formate + H+ + 3-4-dihydroxy-2-butanone4-phosphate  (cytosol)
   Genes: gene-AC1VVY_RS26235

2. 5-amino-6-(D-ribitylamino)uracil butanedionetransferase, EC 2.5.1.78
   4--1-D-Ribitylamino-5-aminouracil + 3-4-dihydroxy-2-butanone4-phosphate -> 2 H2O + Phosphate + H+ + 6-7-Dimethyl-8--1-D-ribityllumazine  (cytosol)
   Genes: gene-AC1VVY_RS22590 and gene-AC1VVY_RS26230

3. 6,7-Dimethyl-8-(1-D-ribityl)lumazine:6,7-dimethyl-8-(1-D-ribityl)lumazine 2,3-butanediyltransferase, EC 2.5.1.9
   H+ + 2 6-7-Dimethyl-8--1-D-ribityllumazine -> Riboflavin + 4--1-D-Ribitylamino-5-aminouracil  (cytosol)
   Genes: gene-AC1VVY_RS26240

4. ATP:riboflavin 5'-phosphotransferase, EC 2.7.1.26
   ATP + Riboflavin <-> ADP + FMN + H+  (cytosol)
   Genes: gene-AC1VVY_RS04660

5. ATP:FMN adenylyltransferase, EC 2.7.7.2
   ATP + FMN -> PPi + FAD  (cytosol)
   Genes: gene-AC1VVY_RS04660

6. GTP 7,8-8,9-dihydrolase (diphosphate-forming), EC 3.5.4.25
   3 H2O + GTP -> PPi + Formate + 3 H+ + 2,5-Diamino-6-(5'-phosphoribosylamino)-4-pyrimidineone  (cytosol)
   Genes: gene-AC1VVY_RS26235 and gene-AC1VVY_RS26210

7. 2,5-Diamino-6-hydroxy-4-(5-phosphoribosylamino)-pyrimidine 2-aminohydrolase, EC 3.5.4.26
   H2O + H+ + 2,5-Diamino-6-(5'-phosphoribosylamino)-4-pyrimidineone -> NH3 + 5-Amino-6--5-phosphoribosylaminouracil  (cytosol)
   Genes: gene-AC1VVY_RS26245

8. 5-amino-6-(5-phosphoribitylamino)uracil:NADP+ 1'-oxidoreductase, EC 1.1.1.193
   NADP + 5-Amino-6--5-phosphoribitylaminouracil <-> NADPH + H+ + 5-Amino-6--5-phosphoribosylaminouracil  (cytosol)
   Genes: gene-AC1VVY_RS26245

9. 2,5-diamino-6-ribitylamino-4(3H)-pyrimidinone 5'-phosphate deaminase, EC 3.5.4.-
   H2O + H+ + 2,5-diamino-6-ribitylamino-4(3H)-pyrimidinone 5'-phosphate -> NH3 + 5-Amino-6--5-phosphoribitylaminouracil  (cytosol)
   Genes: gene-AC1VVY_RS26245

10. pyrimidine phosphatase, EC 3.1.3.-, 3.1.3.104
   H2O + 5-Amino-6--5-phosphoribitylaminouracil -> Phosphate + 4--1-D-Ribitylamino-5-aminouracil  (cytosol)

Genes: gene-AC1VVY_RS26235, gene-AC1VVY_RS26210, gene-AC1VVY_RS04660, gene-AC1VVY_RS22590, gene-AC1VVY_RS26230, gene-AC1VVY_RS26240, gene-AC1VVY_RS26245

Subsystem: Riboflavin metabolism